Path2Models BMID000000140928: Biotin metabolism
Organism: Prochlorococcus marinus (strain NATL2A)
17 reactions and 12 genes.
The model assigns no subsystems; reactions are grouped by the KEGG pathway of their KEGG reaction, so a group may be only a fragment of its pathway. Arrows are two-way because the pipeline did not curate directions.

1. Biotinyl-5'-AMP:apo-[carboxylase] ligase (AMP-forming), EC 6.3.4.10, 6.3.4.11, 6.3.4.15, 6.3.4.9
   H(+) + AMP + Holo-[carboxylase] <-> biotinyl-5'-AMP + Apo-[carboxylase]  (intracellular)
   Genes: PMN2A_1765

2. biotin:CoA ligase (AMP-forming), EC 6.2.1.11, 6.3.4.10, 6.3.4.11, 6.3.4.15, 6.3.4.9
   H(+) + ATP + biotin <-> diphosphate(3-) + biotinyl-5'-AMP  (intracellular)
   Genes: PMN2A_1765

3. 7,8-Diaminononanoate:carbon-dioxide cyclo-ligase, EC 6.3.3.3
   3 H(+) + dethiobiotin(1-) + ADP + phosphate <-> 7,8-diaminononanoate cation + CO(2) + ATP  (intracellular)
   Genes: PMN2A_1002

4. 6-Carboxyhexanoyl-CoA:L-alanine C-carboxyhexanoyltransferase (decarboxylating), EC 2.3.1.47
   H(+) + L-alanine zwitterion + pimeloyl-CoA(5-) <-> 8-amino-7-oxononanoic acid zwitterion + CoA + CO(2)  (intracellular)
   Genes: PMN2A_0999

5. S-Adenosyl-L-methionine:8-amino-7-oxononanoate aminotransferase, EC 2.6.1.62
   8-amino-7-oxononanoic acid zwitterion + S-adenosyl-L-methionine <-> 7,8-diaminononanoate cation + S-adenosyl-4-methylthio-2-oxobutanoate  (intracellular)
   Genes: PMN2A_1003

6. RXN-11484.c, EC 2.3.1.47
   8-amino-7-oxononanoic acid zwitterion + CO(2) + holo-[acyl-carrier protein] <-> Pimelyl-[acyl-carrier protein] + L-alanine zwitterion  (intracellular)
   Genes: PMN2A_0999

7. glutaryl-[acp]-methyl-ester:malonyl-[acyl-carrier protein] C-acyltransferase (decarboxylating), EC 2.3.1.179, 2.3.1.41
   CO(2) + holo-[acyl-carrier protein] + 3-Ketopimeloyl-[acp] methyl ester <-> carboxyacetyl-[acyl-carrier protein] + Glutaryl-[acp] methyl ester  (intracellular)
   Genes: PMN2A_1186

8. glutaryl-[acp]-methyl-ester:NADP+ oxidoreductase, EC 1.3.1.10
   H(+) + NADPH + Enoylglutaryl-[acp] methyl ester <-> NADP(+) + Glutaryl-[acp] methyl ester  (intracellular)
   Genes: PMN2A_1648

9. 3-hydroxyglutaryl-[acp]-methyl-ester:NADP+ oxidoreductase, EC 1.1.1.100
   H(+) + NADPH + 3-Ketoglutaryl-[acp] methyl ester <-> NADP(+) + 3-Hydroxyglutaryl-[acp] methyl ester  (intracellular)
   Genes: PMN2A_1785

10. 3-hydroxyglutaryl-[acp]-methyl-ester hydro-lyase, EC 4.2.1.59
   H2O + Enoylglutaryl-[acp] methyl ester <-> 3-Hydroxyglutaryl-[acp] methyl ester  (intracellular)
   Genes: PMN2A_0907

11. 3-hydroxypimeloyl-[acp]-methyl-ester:NADP+ oxidoreductase, EC 1.1.1.100
   H(+) + NADPH + 3-Ketopimeloyl-[acp] methyl ester <-> NADP(+) + 3-Hydroxypimeloyl-[acp] methyl ester  (intracellular)
   Genes: PMN2A_1785

12. 3-hydroxypimeloyl-[acp]-methyl-ester hydro-lyase, EC 4.2.1.59
   H2O + Enoylpimeloyl-[acp] methyl ester <-> 3-Hydroxypimeloyl-[acp] methyl ester  (intracellular)
   Genes: PMN2A_0907

13. pimelyl-[acyl-carrier protein]-methyl-ester:NADP+ oxidoreductase, EC 1.3.1.10
   H(+) + NADPH + Enoylpimeloyl-[acp] methyl ester <-> Pimelyl-[acyl-carrier protein] methyl ester + NADP(+)  (intracellular)
   Genes: PMN2A_1648

14. S-adenosyl-L-methionine:malonyl-CoA O-methyltransferase, EC 2.1.1.197
   H(+) + S-adenosyl-L-homocysteine + Malonyl-[acp] methyl ester <-> S-adenosyl-L-methionine + carboxyacetyl-[acyl-carrier protein]  (intracellular)
   Genes: PMN2A_1001

15. dethiobiotin:sulfur sulfurtransferase, EC 2.8.1.6
   2 H(+) + dethiobiotin(1-) + 2 S-adenosyl-L-methionine + 2 e(-) + a sulfur acceptor <-> biotin + 2 5'-deoxyadenosine + 2 L-methionine zwitterion  (intracellular)
   Genes: PMN2A_0655

16. malonyl-[acyl-carrier protein]-methyl-ester:malonyl-[acyl-carrier protein] C-acyltransferase, EC 2.3.1.179, 2.3.1.41
   CO(2) + holo-[acyl-carrier protein] + 3-Ketoglutaryl-[acp] methyl ester <-> carboxyacetyl-[acyl-carrier protein] + Malonyl-[acp] methyl ester  (intracellular)
   Genes: PMN2A_1186

17. R04869, EC 3.4.-.-
   2 H2O + Holo-[carboxylase] <-> Biocytin + 2 a peptide  (intracellular)
   Genes: PMN2A_0149 or PMN2A_0150

Genes: PMN2A_1765, PMN2A_0655, PMN2A_1002, PMN2A_1003, PMN2A_0149, PMN2A_0150, PMN2A_0999, PMN2A_1001, PMN2A_1785, PMN2A_0907, PMN2A_1648, PMN2A_1186